TEST_PS_utrecht_gapfilled_RCH2-galactose (NJPBioInfoProjects/bf768_final_project_psimiae_database): Cell Envelope Biosynthesis
Organism: an organism or community that the file does not name
3 reactions and 4 genes.
The model file names no subsystems; reactions are grouped by the subsystem or pathway that their identifiers have in BiGG, VMH, KEGG or MetaCyc, so a group may be only a fragment of its pathway.

reaction | equation | compartment | EC | gene rule | PMID
rxn08017_c0: acyl-[acyl-carrier-protein] synthetase  (n-C16:1) | ATP + ACP + hexadecenoate → PPi + AMP + 2 H+ + Hexadecenoyl-ACP | cytosol | 6.2.1.20 | PS417_21435 and PS417_24515 and PS417_02110 and PS417_02105 | -
rxn08020_c0: laurate-[acyl-carrier-protein] ligase | ATP + ddca + ACP → PPi + AMP + H+ + Dodecanoyl-ACP | cytosol | 6.2.1.20 | PS417_21435 and PS417_24515 and PS417_02110 and PS417_02105 | -
rxn08015_c0: acyl-[acyl-carrier-protein] synthetase  (n-C14:1) | ATP + ACP + tetradecenoate → PPi + AMP + 2 H+ + Tetradecenoyl-ACP | cytosol | 6.2.1.20 | PS417_21435 and PS417_02110 and PS417_24515 and PS417_02105 | -